Reactions with no subsystem in Aeromonas hydrophila subsp hydrophila ATCC 7966
Subsystem of AGORA2 Aeromonas hydrophila subsp hydrophila ATCC 7966, a genome-scale metabolic model of Aeromonas hydrophila subsp hydrophila ATCC 7966, version 2.01. It holds 28 reactions and 14 genes.

1. ATP synthase (four protons for one ATP), periplasmatic
   ADP [cytosol] + 4 H+ [periplasm] + phosphate [cytosol] → ATP [cytosol] + H2O [cytosol] + 3 H+ [cytosol]

2. cytochrome oxidase bd (ubiquinol-8: 2 protons), periplasmatic
   2 H+ [cytosol] + 0.5 O2 [cytosol] + Ubiquinol-8 [cytosol] → H2O [cytosol] + 2 H+ [periplasm] + Ubiquinone-8 [cytosol]

3. formate dehydrogenase (quinone-8: 2 protons), periplasmatic
   Formate [cytosol] + 3 H+ [cytosol] + Ubiquinone-8 [cytosol] → CO2 [cytosol] + 2 H+ [periplasm] + Ubiquinol-8 [cytosol]

4. Fe2 NAD oxidoreductase
   2 Fe2+ + H+ + NAD+ ⇌ 2 Fe3+ + NADH  (cytosol)
   Genes: g.26547.CDS.1928
   MetaNetX MNXR7459

5. biomass444
   0.0030965 10-Formyltetrahydrofolate + 0.0030965 2-Demethylmenaquinone 8 + 0.0030965 5-Methyltetrahydrofolate + 0.0030965 acyl carrier protein + 0.025011 Peptidoglycan polymer (n subunits) + 0.0030965 Adenosylcobalamin + 0.42793 L-alanine + 0.0030965 S-Adenosyl-L-methionine + 0.2467 L-arginine + 0.20083 L-asparagine + 0.20083 L-aspartate + 40.1102 ATP + 0.0030965 calcium(2+) + 0.0030965 Chloride + 0.010648 cardiolipin (tetraoctadecanoyl, n-C18:0) + 0.010648 cardiolipin (14-methyl-hexadecanoyl, anteiso-C17) + 0.010648 cardiolipin (15-methyl-hexadecanoyl, iso-C17) + 0.0030965 CoA + 0.0030965 Co2+ + 0.025011 core oligosaccharide lipid A + 0.084104 CTP + 0.0030965 Cu2+ + 0.076146 L-cysteine + 0.012319 dATP + 0.019719 dCTP + 0.019719 dGTP + DNA replication + 0.02504 dTDP-L-rhamnose + 0.012319 dTTP + 0.0030965 FAD + 0.0030965 Fe2+ + 0.0030965 Fe3+ + 0.21909 L-glutamine + 0.21909 L-glutamate + 0.50987 Glycine + 0.0030965 Reduced glutathione + 0.13541 GTP + 35.5403 H2O + 0.079264 L-histidine + 0.2418 L-isoleucine + 0.0030965 potassium + 0.02504 KDO(2)-lipid IV(A) with laurate + 0.37539 L-leucine + 0.28544 L-lysine + 0.1278 L-methionine + 0.0030965 magnesium + 0.0030965 Mn2+ + 0.0030965 Menaquinone 8 + 0.0030965 NAD+ + 0.0030965 NADP+ + 0.010648 phosphatidylethanolamine (dioctadecanoyl, n-C18:0) + 0.010648 Phosphatidylethanolamine (14-methyl-hexadecanoyl, anteiso-C17) + 0.010648 Phosphatidylethanolamine (15-methyl-hexadecanoyl, iso-C17) + 0.010648 Phosphatidylglycerol (dioctadecanoyl, n-C18:0) + 0.010648 Phosphatidylglycerol (14-methyl-hexadecanoyl, anteiso-C17) + 0.010648 Phosphatidylglycerol (15-methyl-hexadecanoyl, iso-C17) + 0.15452 L-phenylalanine + 0.0030965 Protoheme + 0.18435 L-proline + Protein biosynthesis + 0.0030965 Putrescine + 0.0030965 Pyridoxal 5-phosphate + 0.0030965 Ubiquinone-8 + 0.0030965 Riboflavin + RNA transcription + 0.17946 L-serine + 0.0030965 Siroheme + 0.0030965 sulfate + 0.0030965 Spermidine + 0.0030965 5,6,7,8-Tetrahydrofolate + 0.0030965 Thiamine diphosphate + 0.21107 L-threonine + 0.047202 L-tryptophan + 0.12068 L-tyrosine + 0.025011 Undecaprenyl diphosphate + 0.090832 UTP + 0.35223 L-valine + 0.0030965 Zinc → 0.025011 Peptidoglycan polymer (n-1 subunits) + 40 ADP + 0.0030965 apoprotein + Produced biomass + 0.0030965 Cobinamide + 0.0030965 5,6-Dimethylbenzimidazole + 40 H+ + 39.9969 phosphate + 0.48459 Diphosphate  (cytosol)

6. flavin reductase (NAD), EC 1.5.1.36, 1.5.1.41
   H+ + NADH + Riboflavin → NAD+ + Reduced riboflavin  (cytosol)
   Genes: g.26547.CDS.1235
   MetaNetX MNXR82867

7. frdo, EC 1.18.1.2
   Reduced ferredoxin + NADP+ → Oxidized ferredoxin + H+ + NADPH  (cytosol)
   Genes: g.26547.CDS.748

8. hydrogenase (ubiquinone-8: 2 protons), periplasmatic
   Hydrogen [cytosol] + 2 H+ [cytosol] + Ubiquinone-8 [cytosol] → 2 H+ [periplasm] + Ubiquinol-8 [cytosol]

9. NADH dehydrogenase (ubiquinone-8 ), EC 1.6.5.3
   H+ + NADH + Ubiquinone-8 → NAD+ + Ubiquinol-8  (cytosol)
   Genes: g.26547.CDS.2979 or g.26547.CDS.3245
   MetaNetX MNXR83430

10. NADH dehydrogenase (ubiquinone-8 & 3.5 protons), periplasmatic
   4.5 H+ [cytosol] + NADH [cytosol] + Ubiquinone-8 [cytosol] → 3.5 H+ [periplasm] + NAD+ [cytosol] + Ubiquinol-8 [cytosol]

11. Respiratory nitrate reductase, periplasmic (Ubiquinol), periplasmatic
   Nitrate [periplasm] + Ubiquinol-8 [cytosol] → H2O [periplasm] + Nitrite [periplasm] + Ubiquinone-8 [cytosol]

12. Ammonia-forming cytochrome c nitrite reductase, periplasmic (Menaquinol), periplasmatic
   2 H+ [periplasm] + 3 Menaquinol 8 [cytosol] + Nitrite [periplasm] → 2 H2O [periplasm] + 3 Menaquinone 8 [cytosol] + Ammonium [periplasm]

13. Hydrogenase (menaquinone8: 2 protons), periplasmatic
   Hydrogen [cytosol] + 2 H+ [cytosol] + Menaquinone 8 [cytosol] → 2 H+ [periplasm] + Menaquinol 8 [cytosol]

14. Cytochrome oxidase, proton pump (Menaquinol), periplasmatic
   4 H+ [cytosol] + Menaquinol 8 [cytosol] + 0.5 O2 [cytosol] → H2O [cytosol] + 4 H+ [periplasm] + Menaquinone 8 [cytosol]

15. NADH dehydrogenase (menaquinone-8 & 0 protons), EC 1.6.5.3
   H+ + Menaquinone 8 + NADH → Menaquinol 8 + NAD+  (cytosol)
   Genes: g.26547.CDS.2979 or g.26547.CDS.3245
   MetaNetX MNXR83428

16. cytochrome oxidase bd (menaquinol-8: 2 protons), periplasmatic
   2 H+ [cytosol] + Menaquinol 8 [cytosol] + 0.5 O2 [cytosol] → H2O [cytosol] + 2 H+ [periplasm] + Menaquinone 8 [cytosol]

17. Respiratory nitrate reductase, periplasmic (Menaquinol), periplasmatic
   Menaquinol 8 [cytosol] + Nitrate [periplasm] → H2O [periplasm] + Menaquinone 8 [cytosol] + Nitrite [periplasm]

18. Ammonia-forming cytochrome c nitrite reductase, periplasmic (Ubiquinol), periplasmatic
   2 H+ [periplasm] + Nitrite [periplasm] + 3 Ubiquinol-8 [cytosol] → 2 H2O [periplasm] + Ammonium [periplasm] + 3 Ubiquinone-8 [cytosol]

19. Trimethylamine N-oxide reductase menaquinol 8 (extracellular) irreversible, periplasmatic
   H+ [periplasm] + Menaquinol 8 [cytosol] + Trimethylamine N-oxide [periplasm] → H2O [periplasm] + Menaquinone 8 [cytosol] + trimethylamine [periplasm]

20. Trimethylamine N-oxide reductase demethylmenaquinol 8 (extracellular), periplasmatic
   2-Demethylmenaquinol 8 [cytosol] + H+ [periplasm] + Trimethylamine N-oxide [periplasm] ⇌ 2-Demethylmenaquinone 8 [cytosol] + H2O [periplasm] + trimethylamine [periplasm]

21. Hydrogenase (Demethylmenaquinone-8: 2 protons), EC 1.12.99.6
   2-Demethylmenaquinone 8 + Hydrogen → 2-Demethylmenaquinol 8  (cytosol)
   Genes: g.26547.CDS.2219 and g.26547.CDS.2958
   MetaNetX MNXR69268

22. Tetrathionate reductase (2-demethylmenaquinone), periplasmatic
   2-Demethylmenaquinol 8 [cytosol] + Tetrathionate [periplasm] → 2-Demethylmenaquinone 8 [cytosol] + 2 H+ [cytosol] + 2 thiosulfate(2-) [periplasm]

23. NADH dehydrogenase (demethylmenaquinone-8 & 0 protons), EC 1.6.5.3
   2-Demethylmenaquinone 8 + H+ + NADH → 2-Demethylmenaquinol 8 + NAD+  (cytosol)
   Genes: g.26547.CDS.2979 or g.26547.CDS.3245
   MetaNetX MNXR26765

24. Tetrathionate reductase (Menaquinol), periplasmatic
   Menaquinol 8 [cytosol] + Tetrathionate [periplasm] → 2 H+ [cytosol] + Menaquinone 8 [cytosol] + 2 thiosulfate(2-) [periplasm]

25. cytochrome-c oxidase (2 protons), EC 1.9.3.1
   2 Ferrocytochrome C + 2 H+ + 0.5 O2 → 2 Ferricytochrome c + H2O  (cytosol)
   Genes: g.26547.CDS.2390 or g.26547.CDS.2813 or g.26547.CDS.2151 or g.26547.CDS.2322
   MetaNetX MNXR68605

26. Cytochrome c nitrite reductase, EC 1.7.2.2
   6 Ferricytochrome c + 2 H2O + Ammonium ⇌ 6 Ferrocytochrome C + 8 H+ + Nitrite  (cytosol)
   Genes: g.26547.CDS.2705
   MetaNetX MNXR93873

27. nitrite Reductase (NADH), EC 1.7.1.15
   5 H+ + 3 NADH + Nitrite → 2 H2O + 3 NAD+ + Ammonium  (cytosol)
   Genes: 380703.7.3408_52.peg or 380703.7.4077_50.peg
   MetaNetX MNXR83471

28. Nitrite reductase (NADP), EC 1.7.1.4
   5 H+ + 3 NADPH + Nitrite → 2 H2O + 3 NADP+ + Ammonium  (cytosol)
   Genes: 380703.7.3408_52.peg or 380703.7.4077_50.peg
   MetaNetX MNXR83472

Genes: g.26547.CDS.2390, g.26547.CDS.2813, g.26547.CDS.2151, g.26547.CDS.2322, g.26547.CDS.1928, g.26547.CDS.1235, g.26547.CDS.748, g.26547.CDS.2219, g.26547.CDS.2958, g.26547.CDS.2979, g.26547.CDS.3245, 380703.7.3408_52.peg, 380703.7.4077_50.peg, g.26547.CDS.2705